Pathway: Valine, leucine and isoleucine biosynthesis - Sphingobium sp. WTD-1
KEGG pathway spwt00290
Organism: Sphingobium sp. WTD-1 (Prokaryotes > Bacteria > Alphaproteobacteria > Sphingobium)
The steps and any description are KEGG's general ones. This genome's genes are matched to them by orthology.
Only part of this genome's gene assignments is listed here.
Class: Metabolism > Amino acid metabolism

Valine/isoleucine biosynthesis, pyruvate => valine / 2-oxobutanoate => isoleucine (module M00019, complete in this genome)
(1) Pyruvate => (S)-2-Acetolactate. (S)-2-Acetolactate + CO2 <=> 2 Pyruvate (R00226, EC 2.2.1.6). Catalysed by acetolactate synthase I/II/III large subunit: N6H05_05250, N6H05_20365; acetolactate synthase I/III small subunit: ilvN (N6H05_20375).
(2) (S)-2-Acetolactate <=> 3-Hydroxy-3-methyl-2-oxobutanoic acid (R05071, EC 1.1.1.86). Catalysed by ketol-acid reductoisomerase: ilvC (N6H05_20380).
(3) 3-Hydroxy-3-methyl-2-oxobutanoic acid <=> (R)-2,3-Dihydroxy-3-methylbutanoate. (R)-2,3-Dihydroxy-3-methylbutanoate + NADP+ <=> 3-Hydroxy-3-methyl-2-oxobutanoic acid + NADPH + H+ (R04440, EC 1.1.1.86). Catalysed by ketol-acid reductoisomerase: ilvC.
Alternative to steps 2-3: (S)-2-Acetolactate => (R)-2,3-Dihydroxy-3-methylbutanoate. (R)-2,3-Dihydroxy-3-methylbutanoate + NADP+ <=> (S)-2-Acetolactate + NADPH + H+ (R04439, EC 1.1.1.86). Catalysed by ketol-acid reductoisomerase: ilvC.
(4) (R)-2,3-Dihydroxy-3-methylbutanoate => 3-Methyl-2-oxobutanoic acid. (R)-2,3-Dihydroxy-3-methylbutanoate <=> 3-Methyl-2-oxobutanoic acid + H2O (R04441, EC 4.2.1.9). Catalysed by dihydroxy-acid dehydratase: ilvD (N6H05_17125).
(5) 3-Methyl-2-oxobutanoic acid => L-Valine. L-Valine + 2-Oxoglutarate <=> 3-Methyl-2-oxobutanoic acid + L-Glutamate (R01214, EC 2.6.1.42). Catalysed by branched-chain amino acid aminotransferase: N6H05_03520.
(6) New starting compound: 2-Oxobutanoate => (S)-2-Aceto-2-hydroxybutanoate. Pyruvate + 2-Oxobutanoate <=> (S)-2-Aceto-2-hydroxybutanoate + CO2 (R08648, EC 2.2.1.6). Catalysed by acetolactate synthase I/II/III large subunit: N6H05_05250, N6H05_20365; acetolactate synthase I/III small subunit: ilvN.
(7) (S)-2-Aceto-2-hydroxybutanoate <=> (R)-3-Hydroxy-3-methyl-2-oxopentanoate (R05069, EC 1.1.1.86). Catalysed by ketol-acid reductoisomerase: ilvC.
(8) (R)-3-Hydroxy-3-methyl-2-oxopentanoate <=> (R)-2,3-Dihydroxy-3-methylpentanoate. (R)-2,3-Dihydroxy-3-methylpentanoate + NADP+ <=> (R)-3-Hydroxy-3-methyl-2-oxopentanoate + NADPH + H+ (R05068, EC 1.1.1.86). Catalysed by ketol-acid reductoisomerase: ilvC.
(9) (R)-2,3-Dihydroxy-3-methylpentanoate => (S)-3-Methyl-2-oxopentanoic acid. (R)-2,3-Dihydroxy-3-methylpentanoate <=> (S)-3-Methyl-2-oxopentanoic acid + H2O (R05070, EC 4.2.1.9). Catalysed by dihydroxy-acid dehydratase: ilvD.
(10) (S)-3-Methyl-2-oxopentanoic acid => L-Isoleucine. L-Isoleucine + 2-Oxoglutarate <=> (S)-3-Methyl-2-oxopentanoic acid + L-Glutamate (R02199, EC 2.6.1.42). Catalysed by branched-chain amino acid aminotransferase: N6H05_03520.

Leucine biosynthesis, 2-oxoisovalerate => 2-oxoisocaproate (module M00432, complete in this genome)
(1) 3-Methyl-2-oxobutanoic acid + Acetyl-CoA => alpha-Isopropylmalate. alpha-Isopropylmalate + CoA <=> Acetyl-CoA + 3-Methyl-2-oxobutanoic acid + H2O (R01213, EC 2.3.3.13). Catalysed by 2-isopropylmalate synthase: leuA (N6H05_20395).
(2) alpha-Isopropylmalate <=> (2R,3S)-3-Isopropylmalate. alpha-Isopropylmalate <=> 2-Isopropylmaleate + H2O (R03968, EC 4.2.1.33). Catalysed by 3-isopropylmalate/(R)-2-methylmalate dehydratase large subunit: leuC (N6H05_23525); 3-isopropylmalate/(R)-2-methylmalate dehydratase small subunit: leuD (N6H05_23520). Then: (2R,3S)-3-Isopropylmalate <=> 2-Isopropylmaleate + H2O (R04001, EC 4.2.1.33). Catalysed by 3-isopropylmalate/(R)-2-methylmalate dehydratase large subunit: leuC; 3-isopropylmalate/(R)-2-methylmalate dehydratase small subunit: leuD.
(3) (2R,3S)-3-Isopropylmalate => 4-Methyl-2-oxopentanoate. (2R,3S)-3-Isopropylmalate + NAD+ <=> (2S)-2-Isopropyl-3-oxosuccinate + NADH + H+ (R04426, EC 1.1.1.85). Catalysed by 3-isopropylmalate dehydrogenase: leuB (N6H05_14205). Then: 4-Methyl-2-oxopentanoate + CO2 <=> (2S)-2-Isopropyl-3-oxosuccinate (R01652). Non-enzymatic.

Isoleucine biosynthesis, pyruvate => 2-oxobutanoate (module M00535, partly present)
(1) Pyruvate => (R)-2-Methylmalate. Reaction R07399.
(2) (R)-2-Methylmalate => 2-Methylmaleate. (R)-2-Methylmalate <=> 2-Methylmaleate + H2O (R03896, EC 4.2.1.35). Catalysed by 3-isopropylmalate/(R)-2-methylmalate dehydratase large subunit: leuC; 3-isopropylmalate/(R)-2-methylmalate dehydratase small subunit: leuD.
(3) 2-Methylmaleate => D-erythro-3-Methylmalate. 2-Methylmaleate + H2O <=> D-erythro-3-Methylmalate (R03898, EC 4.2.1.35). Catalysed by 3-isopropylmalate/(R)-2-methylmalate dehydratase large subunit: leuC; 3-isopropylmalate/(R)-2-methylmalate dehydratase small subunit: leuD.
(4) D-erythro-3-Methylmalate => 2-Oxobutanoate. 2-Oxobutanoate + CO2 + NADH + H+ <=> D-erythro-3-Methylmalate + NAD+ (R00994, EC 1.1.1.85). Catalysed by 3-isopropylmalate dehydrogenase: leuB.

Further reactions
L-Threonine => 2-Oxobutanoate. L-Threonine <=> 2-Oxobutanoate + Ammonia (R00996, EC 4.3.1.19). Catalysed by threonine dehydratase: N6H05_14215, N6H05_17265, N6H05_23995.
3-Methyl-2-oxobutanoic acid => L-Valine. L-Valine + H2O + NAD+ <=> 3-Methyl-2-oxobutanoic acid + Ammonia + NADH + H+ (R01434, EC 1.4.1.9). Catalysed by leucine dehydrogenase: N6H05_08980.
(S)-3-Methyl-2-oxopentanoic acid => L-Isoleucine. L-Isoleucine + NAD+ + H2O <=> (S)-3-Methyl-2-oxopentanoic acid + Ammonia + NADH + H+ (R02196, EC 1.4.1.9). Catalysed by leucine dehydrogenase: N6H05_08980.
L-Leucine <=> 4-Methyl-2-oxopentanoate. L-Leucine + H2O + NAD+ <=> 4-Methyl-2-oxopentanoate + Ammonia + NADH + H+ (R01088, EC 1.4.1.9). Catalysed by leucine dehydrogenase: N6H05_08980.
L-Leucine <=> 4-Methyl-2-oxopentanoate. L-Leucine + 2-Oxoglutarate <=> 4-Methyl-2-oxopentanoate + L-Glutamate (R01090, EC 2.6.1.42). Catalysed by branched-chain amino acid aminotransferase: N6H05_03520.

Modules complete in this genome
Valine/isoleucine biosynthesis, pyruvate => valine / 2-oxobutanoate => isoleucine (M00019)
Isoleucine biosynthesis, threonine => 2-oxobutanoate => isoleucine (M00570)
Leucine biosynthesis, 2-oxoisovalerate => 2-oxoisocaproate (M00432)
